Valine, leucine and isoleucine biosynthesis in [Clostridium] sp. CAG:632 (metagenomic species pangenome msp_0582)
Subsystem of Gut microbiome atlas model msp_0582, a genome-scale metabolic model of [Clostridium] sp. CAG:632 (metagenomic species pangenome msp_0582). It holds 12 reactions.
The model file names no subsystems; reactions are grouped by the subsystem or pathway that their identifiers have in BiGG, VMH, KEGG or MetaCyc, so a group may be only a fragment of its pathway.

1. rxn00735, EC 1.1.1.85
   NADH + CO2 + 2-Oxobutyrate ⇌ NAD + D-erythro-3-Methylmalate  (cytosol)

2. rxn02751
   H2O + Citraconate ⇌ D-erythro-3-Methylmalate  (cytosol)

3. 3-Carboxy-3-hydroxy-4-methylpentanoate 3-methyl-2-oxobutanoate-lyase (rxn00902), EC 2.3.3.13, 4.1.3.12
   H2O + Acetyl-CoA + 3-Methyl-2-oxobutanoate → CoA + H+ + 2-Isopropylmalate  (cytosol)

4. 2-Isopropylmalate hydro-lyase (rxn02789), EC 4.2.1.33
   2-Isopropylmalate ⇌ H2O + 2-Isopropylmaleate  (cytosol)

5. 3-Isopropylmalate hydro-lyase (rxn02811), EC 4.2.1.33
   3-Isopropylmalate ⇌ H2O + 2-Isopropylmaleate  (cytosol)

6. (R)-2-Methylmalate hydro-lyase (rxn02749), EC 4.2.1.35
   D-Citramalate ⇌ H2O + Citraconate  (cytosol)

7. 3-Isopropylmalate:NAD+ oxidoreductase (rxn03062), EC 1.1.1.85
   NAD + 3-Isopropylmalate ⇌ NADH + H+ + 2-isopropyl-3-oxosuccinate  (cytosol)

8. (R)-2,3-Dihydroxy-3-methylbutanoate:NADP+ oxidoreductase (rxn03068), EC 1.1.1.86
   NADPH + H+ + 2-Oxo-3-hydroxyisovalerate → NADP + 2,3-Dihydroxy-isovalerate  (cytosol)

9. 2-aceto-2-hydroxybutanoate synthase (rxn08043), EC 4.1.3.18
   Pyruvate + H+ + 2-Oxobutyrate → CO2 + 2-Aceto-2-hydroxybutanoate  (cytosol)

10. (S)-2-Aceto-2-hydroxybutanoate:NADP+ oxidoreductase (isomerizing) (rxn03436), EC 1.1.1.86, 5.4.99.3
   2-Aceto-2-hydroxybutanoate ⇌ (R)-3-Hydroxy-3-methyl-2-oxopentanoate  (cytosol)

11. (R)-2,3-Dihydroxy-3-methylpentanoate:NADP+ oxidoreductase (rxn03435), EC 1.1.1.86
   NADPH + H+ + (R)-3-Hydroxy-3-methyl-2-oxopentanoate → NADP + 2,3-Dihydroxy-3-methylvalerate  (cytosol)

12. (R)-2,3-Dihydroxy-3-methylpentanoate hydro-lyase (rxn03437), EC 4.2.1.9
   2,3-Dihydroxy-3-methylvalerate → H2O + 3MOP  (cytosol)